# Lipoic acid metabolism - Bdellovibrio bacteriovorus HD100
KEGG pathway bba00785
Organism: Bdellovibrio bacteriovorus HD100 (Prokaryotes > Bacteria > Bdellovibrionota > Bdellovibrio)
Genes are placed on KEGG's reference pathway by orthology. The organism may not use every step.
Class: Metabolism > Metabolism of cofactors and vitamins

## Pyruvate oxidation, pyruvate => acetyl-CoA (module M00307, complete in this genome)
1) Pyruvate + Thiamin diphosphate => 2-(alpha-Hydroxyethyl)thiamine diphosphate. Pyruvate + Thiamin diphosphate <=> 2-(alpha-Hydroxyethyl)thiamine diphosphate + CO2 (R00014, EC 1.2.4.1). Catalysed by pyruvate dehydrogenase E1 component: ace (Bd0394).
2) 2-(alpha-Hydroxyethyl)thiamine diphosphate + Enzyme N6-(lipoyl)lysine <=> [Dihydrolipoyllysine-residue acetyltransferase] S-acetyldihydrolipoyllysine + Thiamin diphosphate (R03270, EC 1.2.4.1). Catalysed by pyruvate dehydrogenase E1 component: ace.
3) [Dihydrolipoyllysine-residue acetyltransferase] S-acetyldihydrolipoyllysine => Acetyl-CoA + Enzyme N6-(dihydrolipoyl)lysine. Acetyl-CoA + Enzyme N6-(dihydrolipoyl)lysine <=> CoA + [Dihydrolipoyllysine-residue acetyltransferase] S-acetyldihydrolipoyllysine (R02569, EC 2.3.1.12). Catalysed by pyruvate dehydrogenase E2 component (dihydrolipoyllysine-residue acetyltransferase): pdhC (Bd0779).
* Alternative to steps 1-3: Pyruvate => Acetyl-CoA. Pyruvate + CoA + NAD+ <=> Acetyl-CoA + CO2 + NADH + H+ (R00209, EC 1.2.1.104). Catalysed by pyruvate dehydrogenase E1 component: ace; dihydrolipoyl dehydrogenase: lpdA (Bd2731), pdhD (Bd0778); pyruvate dehydrogenase E2 component (dihydrolipoyllysine-residue acetyltransferase): pdhC.
4) Enzyme N6-(dihydrolipoyl)lysine <=> Enzyme N6-(lipoyl)lysine. Enzyme N6-(dihydrolipoyl)lysine + NAD+ <=> Enzyme N6-(lipoyl)lysine + NADH + H+ (R07618, EC 1.8.1.4). Catalysed by dihydrolipoyl dehydrogenase: lpdA, pdhD.

## Glycine cleavage system (module M00621, complete in this genome)
1) Glycine + Lipoylprotein <=> [Protein]-S8-aminomethyldihydrolipoyllysine + CO2 (R03425, EC 1.4.4.2). Catalysed by glycine cleavage system P protein (glycine dehydrogenase): Bd0692.
2) [Protein]-S8-aminomethyldihydrolipoyllysine + Tetrahydrofolate <=> Dihydrolipoylprotein + 5,10-Methylenetetrahydrofolate + Ammonia (R04125, EC 2.1.2.10). Catalysed by glycine cleavage system T protein (aminomethyltransferase): Bd0684.
3) Dihydrolipoylprotein <=> Lipoylprotein. Dihydrolipoylprotein + NAD+ <=> Lipoylprotein + NADH + H+ (R03815, EC 1.8.1.4). Catalysed by dihydrolipoyl dehydrogenase: lpdA, pdhD.
4) From the substrate of step 2: Glycine + Tetrahydrofolate => Ammonia + 5,10-Methylenetetrahydrofolate. Glycine + Tetrahydrofolate + NAD+ <=> 5,10-Methylenetetrahydrofolate + Ammonia + CO2 + NADH + H+ (R01221, EC 1.4.1.27). Catalysed by glycine cleavage system P protein (glycine dehydrogenase): Bd0692; dihydrolipoyl dehydrogenase: lpdA, pdhD; glycine cleavage system T protein (aminomethyltransferase): Bd0684; glycine cleavage system H protein: Bd0683, gcvH (Bd0266).

## Lipoic acid biosynthesis, plants and bacteria, octanoyl-ACP => dihydrolipoyl-E2/H (module M00881, partly present)
1) Octanoyl-[acp] => [Lipoyl-carrier protein E2]-N6-octanoyl-L-lysine. Octanoyl-[acp] + Lipoyl-carrier protein E2 <=> [Lipoyl-carrier protein E2]-N6-octanoyl-L-lysine + Acyl-carrier protein (R12427, EC 2.3.1.181). Catalysed by lipoyl(octanoyl) transferase: lipB (Bd0766).
2) [Lipoyl-carrier protein E2]-N6-octanoyl-L-lysine => Enzyme N6-(dihydrolipoyl)lysine. Reaction R12423. No gene is listed for this step.
3) From the substrate of step 1: Octanoyl-[acp] => [Glycine cleavage system H]-N6-octanoyl-L-lysine. Octanoyl-[acp] + Glycine cleavage system H <=> [Glycine cleavage system H]-N6-octanoyl-L-lysine + Acyl-carrier protein (R12428, EC 2.3.1.181). Catalysed by lipoyl(octanoyl) transferase: lipB.
4) [Glycine cleavage system H]-N6-octanoyl-L-lysine => Dihydrolipoylprotein. Reaction R12424. No gene is listed for this step.

## Further reactions
* 2-Oxoglutarate + Thiamin diphosphate => 3-Carboxy-1-hydroxypropyl-ThPP. 2-Oxoglutarate + Thiamin diphosphate <=> 3-Carboxy-1-hydroxypropyl-ThPP + CO2 (R00621, EC 1.2.4.2). Catalysed by 2-oxoglutarate dehydrogenase E1 component: sucA (Bd2728).
* 3-Carboxy-1-hydroxypropyl-ThPP + Enzyme N6-(lipoyl)lysine <=> [Dihydrolipoyllysine-residue succinyltransferase] S-succinyldihydrolipoyllysine + Thiamin diphosphate (R03316, EC 1.2.4.2). Catalysed by 2-oxoglutarate dehydrogenase E1 component: sucA.
* Links Thiamin diphosphate + 3-Methyl-2-oxobutanoic acid and 2-Methyl-1-hydroxypropyl-ThPP. 3-Methyl-2-oxobutanoic acid + Thiamin diphosphate <=> 2-Methyl-1-hydroxypropyl-ThPP + CO2 (R07599, EC 1.2.4.4). Catalysed by 2-oxoisovalerate dehydrogenase E1 component subunit alpha: Bd0972; 2-oxoisovalerate dehydrogenase E1 component subunit beta: Bd0974.
* Links 2-Methyl-1-hydroxypropyl-ThPP + Enzyme N6-(lipoyl)lysine and Thiamin diphosphate + [Dihydrolipoyllysine-residue (2-methylpropanoyl)transferase] S-(2-methylpropanoyl)dihydrolipoyllysine. 2-Methyl-1-hydroxypropyl-ThPP + Enzyme N6-(lipoyl)lysine <=> [Dihydrolipoyllysine-residue (2-methylpropanoyl)transferase] S-(2-methylpropanoyl)dihydrolipoyllysine + Thiamin diphosphate (R07600, EC 1.2.4.4). Catalysed by 2-oxoisovalerate dehydrogenase E1 component subunit alpha: Bd0972; 2-oxoisovalerate dehydrogenase E1 component subunit beta: Bd0974.
* Links Thiamin diphosphate + 4-Methyl-2-oxopentanoate and 3-Methyl-1-hydroxybutyl-ThPP. 4-Methyl-2-oxopentanoate + Thiamin diphosphate <=> 3-Methyl-1-hydroxybutyl-ThPP + CO2 (R07601, EC 1.2.4.4). Catalysed by 2-oxoisovalerate dehydrogenase E1 component subunit alpha: Bd0972; 2-oxoisovalerate dehydrogenase E1 component subunit beta: Bd0974.
* Links 3-Methyl-1-hydroxybutyl-ThPP + Enzyme N6-(lipoyl)lysine and Thiamin diphosphate + [Dihydrolipoyllysine-residue (2-methylpropanoyl)transferase] S-(3-methylbutanoyl)dihydrolipoyllysine. 3-Methyl-1-hydroxybutyl-ThPP + Enzyme N6-(lipoyl)lysine <=> [Dihydrolipoyllysine-residue (2-methylpropanoyl)transferase] S-(3-methylbutanoyl)dihydrolipoyllysine + Thiamin diphosphate (R07602, EC 1.2.4.4). Catalysed by 2-oxoisovalerate dehydrogenase E1 component subunit alpha: Bd0972; 2-oxoisovalerate dehydrogenase E1 component subunit beta: Bd0974.
* Links Thiamin diphosphate + (S)-3-Methyl-2-oxopentanoic acid and 2-Methyl-1-hydroxybutyl-ThPP. (S)-3-Methyl-2-oxopentanoic acid + Thiamin diphosphate <=> 2-Methyl-1-hydroxybutyl-ThPP + CO2 (R07603, EC 1.2.4.4). Catalysed by 2-oxoisovalerate dehydrogenase E1 component subunit alpha: Bd0972; 2-oxoisovalerate dehydrogenase E1 component subunit beta: Bd0974.
* Links 2-Methyl-1-hydroxybutyl-ThPP + Enzyme N6-(lipoyl)lysine and Thiamin diphosphate + [Dihydrolipoyllysine-residue (2-methylpropanoyl)transferase] S-(2-methylbutanoyl)dihydrolipoyllysine. 2-Methyl-1-hydroxybutyl-ThPP + Enzyme N6-(lipoyl)lysine <=> [Dihydrolipoyllysine-residue (2-methylpropanoyl)transferase] S-(2-methylbutanoyl)dihydrolipoyllysine + Thiamin diphosphate (R07604, EC 1.2.4.4). Catalysed by 2-oxoisovalerate dehydrogenase E1 component subunit alpha: Bd0972; 2-oxoisovalerate dehydrogenase E1 component subunit beta: Bd0974.
* [Dihydrolipoyllysine-residue succinyltransferase] S-glutaryldihydrolipoyllysine => Enzyme N6-(dihydrolipoyl)lysine + Glutaryl-CoA. Glutaryl-CoA + Enzyme N6-(dihydrolipoyl)lysine <=> CoA + [Dihydrolipoyllysine-residue succinyltransferase] S-glutaryldihydrolipoyllysine (R02571, EC 2.3.1.61). Catalysed by 2-oxoglutarate dehydrogenase E2 component (dihydrolipoamide succinyltransferase): sucB (Bd2729).
* [Dihydrolipoyllysine-residue succinyltransferase] S-succinyldihydrolipoyllysine => Succinyl-CoA + Enzyme N6-(dihydrolipoyl)lysine. Succinyl-CoA + Enzyme N6-(dihydrolipoyl)lysine <=> CoA + [Dihydrolipoyllysine-residue succinyltransferase] S-succinyldihydrolipoyllysine (R02570, EC 2.3.1.61). Catalysed by 2-oxoglutarate dehydrogenase E2 component (dihydrolipoamide succinyltransferase): sucB.
* (R)-Lipoate => Lipoyl-AMP. ATP + (R)-Lipoate <=> Diphosphate + Lipoyl-AMP (R07770, EC 6.3.1.20). Catalysed by lipoate---protein ligase: lplA (Bd2507).
* Octanoic acid => [Lipoyl-carrier protein E2]-N6-octanoyl-L-lysine. ATP + Octanoic acid + Lipoyl-carrier protein E2 <=> [Lipoyl-carrier protein E2]-N6-octanoyl-L-lysine + AMP + Diphosphate (R12429, EC 6.3.1.20). Catalysed by lipoate---protein ligase: lplA.
* (R)-Lipoate => Lipoylprotein. ATP + (R)-Lipoate + Glycine cleavage system H <=> Lipoylprotein + AMP + Diphosphate (R12433, EC 6.3.1.20). Catalysed by lipoate---protein ligase: lplA.
* Dihydrolipoate => Dihydrolipoyl-AMP. ATP + Dihydrolipoate <=> Dihydrolipoyl-AMP + Diphosphate (R12434). Catalysed by lipoate---protein ligase: lplA.
* (R)-Lipoate => Enzyme N6-(lipoyl)lysine. ATP + (R)-Lipoate + Lipoyl-carrier protein E2 <=> Enzyme N6-(lipoyl)lysine + AMP + Diphosphate (R12449, EC 6.3.1.20). Catalysed by lipoate---protein ligase: lplA.

## Modules complete in this genome
* Glycine cleavage system (M00621)
* Pyruvate oxidation, pyruvate => acetyl-CoA (M00307)
